# Arginine and proline metabolism - Vreelandella neptunia MSP3
KEGG pathway half00330
Organism: Vreelandella neptunia MSP3 (Prokaryotes > Bacteria > other Gammaproteobacteria > Vreelandella)
The steps and any description are KEGG's general ones. This genome's genes are matched to them by orthology.
Only part of this genome's gene assignments is listed here.
Class: Metabolism > Amino acid metabolism

## Polyamine biosynthesis, arginine => agmatine => putrescine => spermidine (module M00133, complete in this genome)
1. L-Arginine => Agmatine. L-Arginine <=> Agmatine + CO2 (R00566, EC 4.1.1.19). Catalysed by arginine decarboxylase: speA (QEN58_15810).
2. Agmatine => Putrescine. Agmatine + H2O <=> Putrescine + Urea (R01157, EC 3.5.3.11). Catalysed by agmatinase: speB (QEN58_17830).
3. New starting compound: S-Adenosyl-L-methionine => S-Adenosylmethioninamine. S-Adenosyl-L-methionine + H+ <=> S-Adenosylmethioninamine + CO2 (R00178, EC 4.1.1.50). Catalysed by S-adenosylmethionine decarboxylase: speD (QEN58_14550).
4. S-Adenosylmethioninamine + Putrescine => Spermidine. S-Adenosylmethioninamine + Putrescine <=> 5'-Methylthioadenosine + Spermidine (R01920, EC 2.5.1.16). Catalysed by spermidine synthase: speE (QEN58_18395).

## Proline biosynthesis, glutamate => proline (module M00015, complete in this genome)
1. L-Glutamate => L-Glutamyl 5-phosphate. ATP + L-Glutamate <=> ADP + L-Glutamyl 5-phosphate (R00239, EC 2.7.2.11). Catalysed by glutamate 5-kinase: proB (QEN58_01280).
2. L-Glutamyl 5-phosphate => L-Glutamate 5-semialdehyde. Reaction R03313.
3. L-Glutamate 5-semialdehyde <=> (S)-1-Pyrroline-5-carboxylate. L-Glutamate 5-semialdehyde <=> (S)-1-Pyrroline-5-carboxylate + H2O (R03314). Non-enzymatic.
4. (S)-1-Pyrroline-5-carboxylate <=> L-Proline. L-Proline + NADP+ <=> (S)-1-Pyrroline-5-carboxylate + NADPH + H+ (R01251, EC 1.5.1.2). Catalysed by pyrroline-5-carboxylate reductase: proC (QEN58_01690).

## Proline degradation, proline => glutamate (module M00970, complete in this genome)
1. L-Proline => (S)-1-Pyrroline-5-carboxylate. L-Proline + Quinone <=> (S)-1-Pyrroline-5-carboxylate + Hydroquinone (R01253, EC 1.5.5.2). Catalysed by RHH-type transcriptional regulator, proline utilization regulon repressor / proline dehydrogenase / delta 1-pyrroline-5-carboxylate dehydrogenase: putA (QEN58_11690), putA (QEN58_11700).
2. (S)-1-Pyrroline-5-carboxylate <=> L-Glutamate 5-semialdehyde. L-Glutamate 5-semialdehyde <=> (S)-1-Pyrroline-5-carboxylate + H2O (R03314). Non-enzymatic.
3. L-Glutamate 5-semialdehyde => L-Glutamate. L-Glutamate 5-semialdehyde + NADP+ + H2O <=> L-Glutamate + NADPH + H+ (R13148, EC 1.2.1.88). Catalysed by RHH-type transcriptional regulator, proline utilization regulon repressor / proline dehydrogenase / delta 1-pyrroline-5-carboxylate dehydrogenase: putA.

## Arginine succinyltransferase pathway, arginine => glutamate (module M00879, partly present)
1. L-Arginine => N2-Succinyl-L-arginine. Reaction R00832.
2. N2-Succinyl-L-arginine => N2-Succinyl-L-ornithine. N2-Succinyl-L-arginine + 2 H2O <=> N2-Succinyl-L-ornithine + CO2 + 2 Ammonia (R04189, EC 3.5.3.23). Catalysed by succinylarginine dihydrolase: astB (QEN58_13885).
3. N2-Succinyl-L-ornithine => N-Succinyl-L-glutamate 5-semialdehyde. Reaction R04217.
4. N-Succinyl-L-glutamate 5-semialdehyde => N-Succinyl-L-glutamate. N-Succinyl-L-glutamate 5-semialdehyde + NAD+ + H2O <=> N-Succinyl-L-glutamate + NADH + H+ (R05049, EC 1.2.1.71). Catalysed by succinylglutamic semialdehyde dehydrogenase: astD (QEN58_13890).
5. N-Succinyl-L-glutamate => L-Glutamate. N-Succinyl-L-glutamate + H2O <=> L-Glutamate + Succinate (R00411, EC 3.5.1.96). Catalysed by succinylglutamate desuccinylase: QEN58_12890.

## Further reactions
N4-Acetylaminobutanal => 4-Acetamidobutanoate. N4-Acetylaminobutanal + NAD+ + H2O <=> 4-Acetamidobutanoate + NADH + H+ (R05050, EC 1.2.1.3). Catalysed by aldehyde dehydrogenase (NAD+): QEN58_18990.
(S)-1-Pyrroline-5-carboxylate <=> L-Proline. L-Proline + NAD+ <=> (S)-1-Pyrroline-5-carboxylate + NADH + H+ (R01248, EC 1.5.1.2). Catalysed by pyrroline-5-carboxylate reductase: proC.
4-Guanidinobutanoate <=> 4-Aminobutanoate. 4-Guanidinobutanoate + H2O <=> 4-Aminobutanoate + Urea (R01990, EC 3.5.3.7). Catalysed by guanidinobutyrase: speB (QEN58_16825).
Agmatine => N-Carbamoylputrescine. Agmatine + H2O <=> N-Carbamoylputrescine + Ammonia (R01416, EC 3.5.3.12). Catalysed by agmatine deiminase: aguA (QEN58_17480).
4-Aminobutyraldehyde => 4-Aminobutanoate. 4-Aminobutyraldehyde + NADP+ + H2O <=> 4-Aminobutanoate + NADPH + H+ (R01986, EC 1.2.1.3). Catalysed by aldehyde dehydrogenase (NAD+): QEN58_18990.
4-Aminobutyraldehyde => 4-Aminobutanoate. 4-Aminobutyraldehyde + NAD+ + H2O <=> 4-Aminobutanoate + NADH + H+ (R02549, EC 1.2.1.19, 1.2.1.3). Catalysed by aldehyde dehydrogenase (NAD+): QEN58_18990; aminobutyraldehyde dehydrogenase: QEN58_17365.
Putrescine => N-Acetylputrescine. Acetyl-CoA + Putrescine <=> CoA + N-Acetylputrescine (R01154, EC 2.3.1.57). Catalysed by diamine N-acetyltransferase: speG (QEN58_04290).
Creatinine => N-Methylhydantoin. Creatinine + H2O <=> N-Methylhydantoin + Ammonia (R02922, EC 3.5.4.21). Catalysed by cytosine/creatinine deaminase: codA (QEN58_17145).
L-Glutamate 5-semialdehyde => L-Glutamate. L-Glutamate 5-semialdehyde + NAD+ + H2O <=> L-Glutamate + NADH + H+ (R00245, EC 1.2.1.88). Catalysed by RHH-type transcriptional regulator, proline utilization regulon repressor / proline dehydrogenase / delta 1-pyrroline-5-carboxylate dehydrogenase: putA.
(S)-1-Pyrroline-5-carboxylate => L-Glutamate. (S)-1-Pyrroline-5-carboxylate + NAD+ + 2 H2O <=> L-Glutamate + NADH + H+ (R00707, EC 1.2.1.88). Catalysed by RHH-type transcriptional regulator, proline utilization regulon repressor / proline dehydrogenase / delta 1-pyrroline-5-carboxylate dehydrogenase: putA.
L-1-Pyrroline-3-hydroxy-5-carboxylate => Hydroxyproline. Hydroxyproline + NAD+ <=> L-1-Pyrroline-3-hydroxy-5-carboxylate + NADH + H+ (R03291, EC 1.5.1.2). Catalysed by pyrroline-5-carboxylate reductase: proC.
L-1-Pyrroline-3-hydroxy-5-carboxylate => Hydroxyproline. Hydroxyproline + NADP+ <=> L-1-Pyrroline-3-hydroxy-5-carboxylate + NADPH + H+ (R03293, EC 1.5.1.2). Catalysed by pyrroline-5-carboxylate reductase: proC.
L-4-Hydroxyglutamate semialdehyde => L-erythro-4-Hydroxyglutamate. L-erythro-4-Hydroxyglutamate + NADH + H+ <=> L-4-Hydroxyglutamate semialdehyde + NAD+ + H2O (R05051, EC 1.2.1.88). Catalysed by RHH-type transcriptional regulator, proline utilization regulon repressor / proline dehydrogenase / delta 1-pyrroline-5-carboxylate dehydrogenase: putA.
L-erythro-4-Hydroxyglutamate => (4R)-4-Hydroxy-2-oxoglutarate. L-erythro-4-Hydroxyglutamate + 2-Oxoglutarate <=> (4R)-4-Hydroxy-2-oxoglutarate + L-Glutamate (R05052, EC 2.6.1.1). Catalysed by aspartate aminotransferase: QEN58_13065; aspartate aminotransferase: QEN58_10640.
L-1-Pyrroline-3-hydroxy-5-carboxylate => L-erythro-4-Hydroxyglutamate. L-1-Pyrroline-3-hydroxy-5-carboxylate + NAD+ + 2 H2O <=> L-erythro-4-Hydroxyglutamate + NADH + H+ (R04444, EC 1.2.1.88). Catalysed by RHH-type transcriptional regulator, proline utilization regulon repressor / proline dehydrogenase / delta 1-pyrroline-5-carboxylate dehydrogenase: putA.
L-1-Pyrroline-3-hydroxy-5-carboxylate => L-erythro-4-Hydroxyglutamate. L-1-Pyrroline-3-hydroxy-5-carboxylate + NADP+ + 2 H2O <=> L-erythro-4-Hydroxyglutamate + NADPH + H+ (R04445, EC 1.2.1.88). Catalysed by RHH-type transcriptional regulator, proline utilization regulon repressor / proline dehydrogenase / delta 1-pyrroline-5-carboxylate dehydrogenase: putA.

## Modules complete in this genome
Polyamine biosynthesis, arginine => agmatine => putrescine => spermidine (M00133)
Proline biosynthesis, glutamate => proline (M00015)
Proline degradation, proline => glutamate (M00970)
